One subsystem of SyringaeB728a (uditakankananonononono/mega27-02-virtual-cell), a genome-scale metabolic model of an organism or community that the file does not name: 9 reactions and 1 gene.
The model file names no subsystems; reactions are grouped by the subsystem or pathway that their identifiers have in BiGG, VMH, KEGG or MetaCyc, so a group may be only a fragment of its pathway.

reaction | equation | compartment | EC | gene rule | PMID
Toluene monooxygenase  pWW0 | H+ + NADH + O2 + P-methyltoluene → 4-methylbenzyl alcohol + H2O + NAD+ | cytosol | 1.14.13.- | - | -
Benzyl alcohol dehydrogenase | 4-methylbenzyl alcohol + NAD+ → P-methylbenzaldehyde + H+ + NADH | cytosol | 1.1.1.21, 1.1.1.90 | - | -
Benzaldehyde dehydrogenase | P-methylbenzaldehyde + H2O + NAD+ → 2 H+ + NADH + P-toluate | cytosol | 1.2.1.28, 1.2.1.3, 1.2.1.7 | - | -
Benzoate 1 2 dioxygenase | H+ + NADH + O2 + P-toluate → Cis-1,2-Dihydroxy-4-methylcyclohexa-3,5-diene-1-carboxylate + NAD+ | cytosol | 1.14.12.-, 1.14.12.10 | - | -
1 2 dihydrodihydroxybenzoate dehydrogenase | Cis-1,2-Dihydroxy-4-methylcyclohexa-3,5-diene-1-carboxylate + NAD+ → 4-Methylcatechol + CO2 + NADH | cytosol | 1.3.1.67 | - | -
Catechol 2 3 dioxygenase | 4-Methylcatechol + O2 → H+ + 2-Hydroxy-5-methyl-cis,cis-muconic semialdehyde | cytosol | 1.13.11.2 | - | -
2 hydroxymuconic semi aldehyde  p xylene | H2O + 2-Hydroxy-5-methyl-cis,cis-muconic semialdehyde → 2-Hydroxy-cis-hex-2,4-dienoate + Formate + H+ | cytosol | 3.7.1.9 | - | -
2 oxopent 4 enoate hydratase p xylene | 2-Hydroxy-cis-hex-2,4-dienoate + H2O → 4-Hydroxy-2-oxohexanoic acid | cytosol | 4.2.1.132, 4.2.1.80 | - | -
4-hydroxy-2-oxopentanoate aldolase(p-xylene) | 4-Hydroxy-2-oxohexanoic acid → Propanal + Pyruvate | cytosol | 4.1.2.n4, 4.1.3.39, 4.1.3.43 | Psyr_3072 | -

Subsystem: Aromatic Compounds Degradation, Toluene Pathway